Glycolysis / Gluconeogenesis in Solanum tuberosum
Subsystem of Solanum_tuberosum_SEED_model (dengxiao01/model_contorl), a genome-scale metabolic model of Solanum tuberosum. It holds 45 reactions and 80 genes.
The model file names no subsystems; reactions are grouped by the subsystem or pathway that their identifiers have in BiGG, VMH, KEGG or MetaCyc, so a group may be only a fragment of its pathway.

1. pyruvate thiamin diphosphate acetaldehydetransferase decarboxylating d0 (rxn00011_d0), EC 1.2.4.1, 2.2.1.6, 4.1.1.1
   Pyruvate + TPP + H+ → CO2 + 2-Hydroxyethyl-ThPP  (stroma_0)
   Genes: (PGSC0003DMT400007571 or PGSC0003DMT400035288 or PGSC0003DMT400058223) or (PGSC0003DMT400080554 or PGSC0003DMT400069263 or PGSC0003DMT400065364 or PGSC0003DMT400019358)

2. pyruvate thiamin diphosphate acetaldehydetransferase decarboxylating m0 (rxn00011_m0), EC 1.2.4.1, 2.2.1.6, 4.1.1.1
   Pyruvate + TPP + H+ → CO2 + 2-Hydroxyethyl-ThPP  (mitochondria_0)
   Genes: (PGSC0003DMT400007571 or PGSC0003DMT400035288 or PGSC0003DMT400058223) or (PGSC0003DMT400080554 or PGSC0003DMT400069263 or PGSC0003DMT400065364 or PGSC0003DMT400019358)

3. ATP pyruvate 2 O phosphotransferase d0 (rxn00148_d0), EC 2.7.1.40
   ATP + Pyruvate ⇌ ADP + Phosphoenolpyruvate + H+  (stroma_0)
   Genes: PGSC0003DMT400028308 or PGSC0003DMT400072411 or PGSC0003DMT400062238 or PGSC0003DMT400065094 or PGSC0003DMT400006945 or PGSC0003DMT400016844 or PGSC0003DMT400070265

4. 2 phospho D glycerate hydro lyase phosphoenolpyruvate forming d0 (rxn00459_d0), EC 4.2.1.11
   2-Phospho-D-glycerate ⇌ H2O + Phosphoenolpyruvate  (stroma_0)
   Genes: PGSC0003DMT400028690 or PGSC0003DMT400078017 or PGSC0003DMT400007048 or PGSC0003DMT400062986

5. ATP oxaloacetate carboxy lyase transphosphorylatingphosphoenolpyruvate forming (rxn00247_c0), EC 4.1.1.49
   ATP + Oxaloacetate → ADP + CO2 + Phosphoenolpyruvate  (cytosol_0)
   Genes: PGSC0003DMT400005163 or PGSC0003DMT400016354

6. ATP pyruvate 2 O phosphotransferase (rxn00148_c0), EC 2.7.1.40
   ATP + Pyruvate ⇌ ADP + Phosphoenolpyruvate + H+  (cytosol_0)
   Genes: PGSC0003DMT400028308 or PGSC0003DMT400072411 or PGSC0003DMT400062238 or PGSC0003DMT400065094 or PGSC0003DMT400006945 or PGSC0003DMT400016844 or PGSC0003DMT400070265

7. 2 phospho D glycerate hydro lyase phosphoenolpyruvate forming (rxn00459_c0), EC 4.2.1.11
   2-Phospho-D-glycerate ⇌ H2O + Phosphoenolpyruvate  (cytosol_0)
   Genes: PGSC0003DMT400028690 or PGSC0003DMT400078017 or PGSC0003DMT400007048 or PGSC0003DMT400062986

8. ATP oxaloacetate carboxy lyase transphosphorylatingphosphoenolpyruvate forming n0 (rxn00247_n0), EC 4.1.1.49
   ATP + Oxaloacetate → ADP + CO2 + Phosphoenolpyruvate  (nucleus_0)
   Genes: PGSC0003DMT400005163 or PGSC0003DMT400016354

9. 2 phospho D glycerate hydro lyase phosphoenolpyruvate forming n0 (rxn00459_n0), EC 4.2.1.11
   2-Phospho-D-glycerate ⇌ H2O + Phosphoenolpyruvate  (nucleus_0)
   Genes: PGSC0003DMT400028690 or PGSC0003DMT400078017 or PGSC0003DMT400007048 or PGSC0003DMT400062986

10. (S)-Lactate:NAD+ oxidoreductase (rxn00499_c0), EC 1.1.1.27
   NAD + L-Lactate ⇌ NADH + Pyruvate + H+  (cytosol_0)
   Genes: PGSC0003DMT400012233 or PGSC0003DMT400032491

11. Acetaldehyde:NAD+ oxidoreductase (rxn00506_d0), EC 1.2.1.3, 1.2.1.5
   H2O + NAD + Acetaldehyde → NADH + Acetate + 2 H+  (stroma_0)
   Genes: PGSC0003DMT400010555 or PGSC0003DMT400009314 or PGSC0003DMT400062930 or PGSC0003DMT400037582 or PGSC0003DMT400045297

12. Acetate:CoA ligase (AMP-forming) (rxn00175_d0), EC 6.2.1.1
   ATP + CoA + Acetate → PPi + AMP + Acetyl-CoA + H+  (stroma_0)
   Genes: PGSC0003DMT400052139 or PGSC0003DMT400010496

13. Acetaldehyde:NAD+ oxidoreductase (rxn00506_m0), EC 1.2.1.3, 1.2.1.5
   H2O + NAD + Acetaldehyde → NADH + Acetate + 2 H+  (mitochondria_0)
   Genes: PGSC0003DMT400010555 or PGSC0003DMT400009314 or PGSC0003DMT400062930 or PGSC0003DMT400037582 or PGSC0003DMT400045297

14. Ethanol:NAD+ oxidoreductase (rxn00543_c0), EC 1.1.1.1, 1.1.1.71
   NAD + Ethanol ⇌ NADH + H+ + Acetaldehyde  (cytosol_0)
   Genes: PGSC0003DMT400041578 or PGSC0003DMT400013704 or PGSC0003DMT400079071 or PGSC0003DMT400040520 or PGSC0003DMT400066217 or PGSC0003DMT400041566 or PGSC0003DMT400041573 or PGSC0003DMT400012845 or PGSC0003DMT400040518 or PGSC0003DMT400063937 or PGSC0003DMT400047475

15. Acetaldehyde:NAD+ oxidoreductase (rxn00506_c0), EC 1.2.1.3, 1.2.1.5
   H2O + NAD + Acetaldehyde → NADH + Acetate + 2 H+  (cytosol_0)
   Genes: PGSC0003DMT400010555 or PGSC0003DMT400009314 or PGSC0003DMT400062930 or PGSC0003DMT400037582 or PGSC0003DMT400045297

16. D glyceraldehyde 3 phosphate aldose ketose isomerase m0 (rxn00747_m0), EC 5.3.1.1
   Glyceraldehyde3-phosphate ⇌ Glycerone-phosphate  (mitochondria_0)
   Genes: PGSC0003DMT400071330 or PGSC0003DMT400004042

17. D-Glyceraldehyde-3-phosphate:NAD+ oxidoreductase(phosphorylating) (rxn00781_m0), EC 1.2.1.12, 1.2.1.59
   NAD + Phosphate + Glyceraldehyde3-phosphate ⇌ NADH + H+ + 1,3-Bisphospho-D-glycerate  (mitochondria_0)
   Genes: PGSC0003DMT400039449 or PGSC0003DMT400025881 or PGSC0003DMT400010575 or PGSC0003DMT400044944 or PGSC0003DMT400069357 or PGSC0003DMT400075608 or PGSC0003DMT400030050 or PGSC0003DMT400029242

18. D-Glyceraldehyde-3-phosphate:NAD+ oxidoreductase(phosphorylating) (rxn00781_n0), EC 1.2.1.12, 1.2.1.59
   NAD + Phosphate + Glyceraldehyde3-phosphate ⇌ NADH + H+ + 1,3-Bisphospho-D-glycerate  (nucleus_0)
   Genes: PGSC0003DMT400039449 or PGSC0003DMT400025881 or PGSC0003DMT400010575 or PGSC0003DMT400044944 or PGSC0003DMT400069357 or PGSC0003DMT400075608 or PGSC0003DMT400030050 or PGSC0003DMT400029242

19. 2-Phospho-D-glycerate 2,3-phosphomutase (rxn01106_c0), EC 5.4.2.1, 5.4.2.11, 5.4.2.12
   2-Phospho-D-glycerate ⇌ 3-Phosphoglycerate  (cytosol_0)
   Genes: PGSC0003DMT400002454 or PGSC0003DMT400002454

20. ATP:3-phospho-D-glycerate 1-phosphotransferase (rxn01100_c0), EC 2.7.2.3
   ATP + 3-Phosphoglycerate ⇌ ADP + 1,3-Bisphospho-D-glycerate  (cytosol_0)
   Genes: PGSC0003DMT400056870 or PGSC0003DMT400056871

21. D-Glyceraldehyde-3-phosphate:NAD+ oxidoreductase(phosphorylating) (rxn00781_c0), EC 1.2.1.12, 1.2.1.59
   NAD + Phosphate + Glyceraldehyde3-phosphate ⇌ NADH + H+ + 1,3-Bisphospho-D-glycerate  (cytosol_0)
   Genes: PGSC0003DMT400039449 or PGSC0003DMT400025881 or PGSC0003DMT400010575 or PGSC0003DMT400044944 or PGSC0003DMT400069357 or PGSC0003DMT400075608 or PGSC0003DMT400030050 or PGSC0003DMT400029242

22. 2-Phospho-D-glycerate 2,3-phosphomutase (rxn01106_d0), EC 5.4.2.1, 5.4.2.11, 5.4.2.12
   2-Phospho-D-glycerate ⇌ 3-Phosphoglycerate  (stroma_0)
   Genes: PGSC0003DMT400024493

23. ATP:3-phospho-D-glycerate 1-phosphotransferase (rxn01100_d0), EC 2.7.2.3
   ATP + 3-Phosphoglycerate ⇌ ADP + 1,3-Bisphospho-D-glycerate  (stroma_0)
   Genes: PGSC0003DMT400056870 or PGSC0003DMT400056871

24. D-Glyceraldehyde-3-phosphate:NAD+ oxidoreductase(phosphorylating) (rxn00781_d0), EC 1.2.1.12, 1.2.1.59
   NAD + Phosphate + Glyceraldehyde3-phosphate ⇌ NADH + H+ + 1,3-Bisphospho-D-glycerate  (stroma_0)
   Genes: PGSC0003DMT400039449 or PGSC0003DMT400025881 or PGSC0003DMT400010575 or PGSC0003DMT400044944 or PGSC0003DMT400069357 or PGSC0003DMT400075608 or PGSC0003DMT400030050 or PGSC0003DMT400029242

25. D-Glyceraldehyde-3-phosphate:NADP+ oxidoreductase(phosphorylating) (rxn00782_d0), EC 1.2.1.13, 1.2.1.59
   NADP + Phosphate + Glyceraldehyde3-phosphate ⇌ NADPH + H+ + 1,3-Bisphospho-D-glycerate  (stroma_0)
   Genes: PGSC0003DMT400025881 or PGSC0003DMT400075608 or PGSC0003DMT400030050

26. ATP beta D glucose 6 phosphotransferase m0 (rxn01169_m0), EC 2.7.1.1, 2.7.1.2
   ATP + beta-D-Glucose → ADP + H+ + beta-D-Glucose 6-phosphate  (mitochondria_0)
   Genes: PGSC0003DMT400042598 or PGSC0003DMT400034299 or PGSC0003DMT400006474 or PGSC0003DMT400000795

27. beta-D-Glucose 6-phosphate ketol-isomerase (rxn02380_d0), EC 5.3.1.9
   beta-D-Glucose 6-phosphate ⇌ D-fructose-6-phosphate  (stroma_0)
   Genes: PGSC0003DMT400033620

28. ATP:alpha-D-glucose 6-phosphotransferase (rxn15249_m0), EC 2.7.1.1, 2.7.1.2
   ATP + ALPHA-D-GLUCOSE → ADP + H+ + 6-O-phosphonato-alpha-D-glucopyranose  (mitochondria_0)
   Genes: PGSC0003DMT400042598 or PGSC0003DMT400034299 or PGSC0003DMT400006474 or PGSC0003DMT400000795

29. phosphoglucose mutase (rxn20583_c0), EC 5.4.2.2
   Glucose-1-phosphate ⇌ 6-O-phosphonato-alpha-D-glucopyranose  (cytosol_0)
   Genes: unknown gene

30. alpha-D-Glucose 6-phosphate phosphohydrolase (rxn15250_c0), EC 3.1.3.9
   H2O + 6-O-phosphonato-alpha-D-glucopyranose ⇌ Phosphate + ALPHA-D-GLUCOSE  (cytosol_0)
   Genes: PGSC0003DMT400004717

31. alpha D Glucose 6 phosphate ketol isomerase (rxn15364_c0), EC 5.3.1.9
   6-O-phosphonato-alpha-D-glucopyranose ⇌ 6-O-phosphonato-beta-D-fructofuranose  (cytosol_0)
   Genes: PGSC0003DMT400033620

32. ATP D fructose 6 phosphate 1 phosphotransferase (rxn15493_c0), EC 2.7.1.11
   ATP + 6-O-phosphonato-beta-D-fructofuranose → ADP + H+ + 1,6-di-O-phosphonato-beta-D-fructofuranose  (cytosol_0)
   Genes: PGSC0003DMT400044886 or PGSC0003DMT400070848 or PGSC0003DMT400050810 or PGSC0003DMT400060752 or PGSC0003DMT400065447 or PGSC0003DMT400041788

33. beta D fructose 1 6 bisphosphate D glyceraldehyde 3 phosphate lyase glycerone phosphate forming (rxn15116_c0), EC 4.1.2.13
   1,6-di-O-phosphonato-beta-D-fructofuranose ⇌ Glycerone-phosphate + Glyceraldehyde3-phosphate  (cytosol_0)
   Genes: PGSC0003DMT400072632 or PGSC0003DMT400009127 or PGSC0003DMT400008103 or PGSC0003DMT400031351 or PGSC0003DMT400078520 or PGSC0003DMT400057332 or PGSC0003DMT400006894

34. D glyceraldehyde 3 phosphate aldose ketose isomerase (rxn00747_c0), EC 5.3.1.1
   Glyceraldehyde3-phosphate ⇌ Glycerone-phosphate  (cytosol_0)
   Genes: PGSC0003DMT400071330 or PGSC0003DMT400004042

35. D-glyceraldehyde 3-phosphate:NADP+ oxidoreductase (rxn00779_c0), EC 1.2.1.9
   H2O + NADP + Glyceraldehyde3-phosphate → NADPH + 2 H+ + 3-Phosphoglycerate  (cytosol_0)
   Genes: PGSC0003DMT400028915

36. beta D Fructose 1 6 bisphosphate 1 phosphohydrolase (rxn15494_c0), EC 3.1.3.11
   H2O + 1,6-di-O-phosphonato-beta-D-fructofuranose ⇌ Phosphate + 6-O-phosphonato-beta-D-fructofuranose  (cytosol_0)
   Genes: PGSC0003DMT400061951 or PGSC0003DMT400027988 or PGSC0003DMT400052463 or PGSC0003DMT400049394 or PGSC0003DMT400083786 or PGSC0003DMT400049395

37. glucose-6-phosphate isomerase, putative (rxn31240_c0), EC 5.1.3.15
   6-O-phosphonato-alpha-D-glucopyranose ⇌ beta-D-Glucose 6-phosphate  (cytosol_0)
   Genes: unknown gene

38. beta-D-Glucose 6-phosphate ketol-isomerase (rxn02380_c0), EC 5.3.1.9
   beta-D-Glucose 6-phosphate ⇌ D-fructose-6-phosphate  (cytosol_0)
   Genes: PGSC0003DMT400033620

39. phosphoglucose mutase d0 (rxn20583_d0), EC 5.4.2.2
   Glucose-1-phosphate ⇌ 6-O-phosphonato-alpha-D-glucopyranose  (stroma_0)
   Genes: unknown gene

40. alpha-D-Glucose 6-phosphate phosphohydrolase (rxn15250_d0), EC 3.1.3.9
   H2O + 6-O-phosphonato-alpha-D-glucopyranose ⇌ Phosphate + ALPHA-D-GLUCOSE  (stroma_0)
   Genes: PGSC0003DMT400004717

41. alpha D Glucose 6 phosphate ketol isomerase d0 (rxn15364_d0), EC 5.3.1.9
   6-O-phosphonato-alpha-D-glucopyranose ⇌ 6-O-phosphonato-beta-D-fructofuranose  (stroma_0)
   Genes: PGSC0003DMT400033620

42. ATP D fructose 6 phosphate 1 phosphotransferase d0 (rxn15493_d0), EC 2.7.1.11
   ATP + 6-O-phosphonato-beta-D-fructofuranose → ADP + H+ + 1,6-di-O-phosphonato-beta-D-fructofuranose  (stroma_0)
   Genes: PGSC0003DMT400044886 or PGSC0003DMT400070848 or PGSC0003DMT400050810 or PGSC0003DMT400060752 or PGSC0003DMT400065447 or PGSC0003DMT400041788

43. beta D fructose 1 6 bisphosphate D glyceraldehyde 3 phosphate lyase glycerone phosphate forming d0 (rxn15116_d0), EC 4.1.2.13
   1,6-di-O-phosphonato-beta-D-fructofuranose ⇌ Glycerone-phosphate + Glyceraldehyde3-phosphate  (stroma_0)
   Genes: PGSC0003DMT400072632 or PGSC0003DMT400009127 or PGSC0003DMT400008103 or PGSC0003DMT400031351 or PGSC0003DMT400078520 or PGSC0003DMT400057332 or PGSC0003DMT400006894

44. D glyceraldehyde 3 phosphate aldose ketose isomerase d0 (rxn00747_d0), EC 5.3.1.1
   Glyceraldehyde3-phosphate ⇌ Glycerone-phosphate  (stroma_0)
   Genes: PGSC0003DMT400071330 or PGSC0003DMT400004042

45. beta D Fructose 1 6 bisphosphate 1 phosphohydrolase d0 (rxn15494_d0), EC 3.1.3.11
   H2O + 1,6-di-O-phosphonato-beta-D-fructofuranose ⇌ Phosphate + 6-O-phosphonato-beta-D-fructofuranose  (stroma_0)
   Genes: PGSC0003DMT400061951 or PGSC0003DMT400027988 or PGSC0003DMT400052463 or PGSC0003DMT400049394 or PGSC0003DMT400083786 or PGSC0003DMT400049395

Genes: PGSC0003DMT400007571, PGSC0003DMT400035288, PGSC0003DMT400058223, PGSC0003DMT400080554, PGSC0003DMT400069263, PGSC0003DMT400065364, PGSC0003DMT400019358, PGSC0003DMT400028308, PGSC0003DMT400072411, PGSC0003DMT400062238, PGSC0003DMT400065094, PGSC0003DMT400006945, PGSC0003DMT400016844, PGSC0003DMT400070265, PGSC0003DMT400052139, PGSC0003DMT400010496, PGSC0003DMT400005163, PGSC0003DMT400016354, PGSC0003DMT400028690, PGSC0003DMT400078017, PGSC0003DMT400007048, PGSC0003DMT400062986, PGSC0003DMT400012233, PGSC0003DMT400032491, PGSC0003DMT400010555, PGSC0003DMT400009314, PGSC0003DMT400062930, PGSC0003DMT400037582, PGSC0003DMT400045297, PGSC0003DMT400041578, PGSC0003DMT400013704, PGSC0003DMT400079071, PGSC0003DMT400040520, PGSC0003DMT400066217, PGSC0003DMT400041566, PGSC0003DMT400041573, PGSC0003DMT400012845, PGSC0003DMT400040518, PGSC0003DMT400063937, PGSC0003DMT400047475, PGSC0003DMT400071330, PGSC0003DMT400004042, PGSC0003DMT400028915, PGSC0003DMT400039449, PGSC0003DMT400025881, PGSC0003DMT400010575, PGSC0003DMT400044944, PGSC0003DMT400069357, PGSC0003DMT400075608, PGSC0003DMT400030050, PGSC0003DMT400029242, PGSC0003DMT400056870, PGSC0003DMT400056871, PGSC0003DMT400002454, PGSC0003DMT400024493, PGSC0003DMT400042598, PGSC0003DMT400034299, PGSC0003DMT400006474, PGSC0003DMT400000795, PGSC0003DMT400033620, PGSC0003DMT400072632, PGSC0003DMT400009127, PGSC0003DMT400008103, PGSC0003DMT400031351, PGSC0003DMT400078520, PGSC0003DMT400057332, PGSC0003DMT400006894, PGSC0003DMT400004717, PGSC0003DMT400044886, PGSC0003DMT400070848, PGSC0003DMT400050810, PGSC0003DMT400060752, PGSC0003DMT400065447, PGSC0003DMT400041788, PGSC0003DMT400061951, PGSC0003DMT400027988, PGSC0003DMT400052463, PGSC0003DMT400049394, PGSC0003DMT400083786, PGSC0003DMT400049395